Path2Models BMID000000142456: Toluene degradation
Organism: Pseudomonas stutzeri (strain DSM 4166 / CMT.9.A)
6 reactions and 5 genes.
The model assigns no subsystems; reactions are grouped by the KEGG pathway of their KEGG reaction, so a group may be only a fragment of its pathway. Arrows are two-way because the pipeline did not curate directions.

1. 4-Methylmuconolactone lyase (decyclizing) (MNXR59822_i), EC 5.5.1.1, 5.5.1.7
   H(+) + 3-methyl-cis,cis-muconate ⇌ 4-carboxylatomethyl-4-methylbut-2-en-1,4-olide(1-)  (intracellular)
   Genes: PSTAA_1700
   KEGG R05300

2. 4-Methylcatechol:oxygen 1,2-oxidoreductase(decyclizing) (MNXR59821_i), EC 1.13.11.1
   2 H(+) + 3-methyl-cis,cis-muconate ⇌ dioxygen + 4-methylcatechol  (intracellular)
   Genes: PSTAA_1702
   KEGG R05299

3. Toluene,NADPH:oxogen oxidoreductase (3-hydroxylating) (MNXR15357_i), EC 1.14.13.-
   H2O + 3-phenylphenol + NADP(+) ⇌ H(+) + dioxygen + NADPH + toluene  (intracellular)
   Genes: PSTAA_1974 or PSTAA_2929
   KEGG R03562

4. dienelactone hydrolase (MNXR58015_i), EC 3.1.1.45
   H2O + 3-Chloro-2-methyldienelactone ⇌ H(+) + 3-chloro-2-methyl-maleylacetate  (intracellular)
   Genes: PSTAA_3113
   KEGG R09220

5. dienelactone hydrolase (MNXR10797_i), EC 3.1.1.-, 3.1.1.45
   H2O + 2-chloro-5-methyl-dienelactone ⇌ H(+) + 2-chloro-5-methyl-maleylacetate  (intracellular)
   Genes: PSTAA_3113
   KEGG R09222

6. muconate cycloisomerase (MNXR61069_i), EC 5.5.1.1
   H(+) + 3-methyl-cis,cis-muconate ⇌ 4-carboxylatomethyl-3-methylbut-2-en-1,4-olide(1-)  (intracellular)
   Genes: PSTAA_1700
   KEGG R09229